Tyrosine metabolism in Dehalococcoides sp. (strain VS)
Subsystem of Path2Models BMID000000140274, a genome-scale metabolic model of Dehalococcoides sp. (strain VS). It holds 5 reactions and 4 genes.
The model assigns no subsystems; reactions are grouped by the KEGG pathway of their KEGG reaction, so a group may be only a fragment of its pathway. Arrows are two-way because the pipeline did not curate directions.

- 2-oxoglutarate + L-tyrosine zwitterion ⇌ 3-(4-hydroxyphenyl)pyruvate + L-glutamate in the intracellular. L-tyrosine:2-oxoglutarate aminotransferase (EC 2.6.1.1, 2.6.1.5, 2.6.1.57, 2.6.1.9), encoded by DhcVS_593 or DhcVS_747.
- H(+) + H2O + dioxygen + L-tyrosine zwitterion ⇌ H(+) + NH4(+) + 3-(4-hydroxyphenyl)pyruvate + hydrogen peroxide in the intracellular. L-Tyrosine:oxygen oxidoreductase (deaminating) (EC 1.4.3.2), encoded by DhcVS_593 or DhcVS_747.
- pyruvate + L-tyrosine zwitterion ⇌ 3-(4-hydroxyphenyl)pyruvate + L-alanine zwitterion in the intracellular. L-tyrosine:pyruvate aminotransferase (EC 2.6.1.58), encoded by DhcVS_593 or DhcVS_747.
- H(+) + S-adenosyl-L-homocysteine + Hordenine ⇌ S-adenosyl-L-methionine + N-methyltyraminium in the intracellular. R03943 (EC 2.1.1.-), encoded by DhcVS_936.
- H2O + 4-fumarylacetoacetate(2-) ⇌ H(+) + acetoacetate + fumarate(2-) in the intracellular. 4-fumarylacetoacetate fumarylhydrolase (EC 3.7.1.2), encoded by MetaCyc_GJ8J_978_MONOMER.